Lreu_I5007 (Lactobacillus_reuteri_MM41A_GEM): Tyrosine, Tryptophan, and Phenylalanine Metabolism
Organism: Limosilactobacillus reuteri
16 reactions and 24 genes.
The model file names no subsystems; reactions are grouped by the subsystem or pathway that their identifiers have in BiGG, VMH, KEGG or MetaCyc, so a group may be only a fragment of its pathway.

1. 3-deoxy-D-arabino-heptulosonate 7-phosphate synthetase, EC 2.5.1.54
   D-Erythrose 4-phosphate + H2O + Phosphoenolpyruvate => 2-Dehydro-3-deoxy-D-arabino-heptonate 7-phosphate + Phosphate  (cytosol)
   Genes: LLMG_RS00665_missing or LLMG_RS06200_missing

2. 3-dehydroquinate synthase, EC 4.2.3.4
   2-Dehydro-3-deoxy-D-arabino-heptonate 7-phosphate => 3-Dehydroquinate + Phosphate  (cytosol)
   Genes: LLMG_RS09700_missing

3. 3-dehydroquinate dehydratase, irreversible, EC 4.2.1.10
   3-Dehydroquinate <=> 3-Dehydroshikimate + H2O  (cytosol)
   Genes: LLMG_RS04035_missing

4. Shikimate dehydrogenase, EC 1.1.1.25, 1.1.1.282
   3-Dehydroshikimate + H+ + NADPH <=> NADP+ + Shikimate  (cytosol)
   Genes: LLMG_RS09705_missing

5. Shikimate kinase, EC 2.7.1.71
   ATP + Shikimate => ADP + H+ + Shikimate 5-phosphate  (cytosol)
   Genes: LLMG_RS09635_missing

6. 3-phosphoshikimate 1-carboxyvinyltransferase, EC 2.5.1.19
   Phosphoenolpyruvate + Shikimate 5-phosphate <=> 5-O-(1-Carboxyvinyl)-3-phosphoshikimate + Phosphate  (cytosol)
   Genes: LLMG_RS09640_missing

7. Chorismate synthase, EC 4.2.3.5
   5-O-(1-Carboxyvinyl)-3-phosphoshikimate => Chorismate + Phosphate  (cytosol)
   Genes: LLMG_RS09680_missing

8. Anthranilate synthase, EC 4.1.3.27
   Chorismate + L-Glutamine => Anthranilate + L-Glutamate + H+ + Pyruvate  (cytosol)
   Genes: LLMG_RS05235_missing and LLMG_RS05240_missing

9. Anthranilate phosphoribosyltransferase, EC 2.4.2.18
   Anthranilate + 5-Phospho-alpha-D-ribose 1-diphosphate => Diphosphate + N-(5-Phospho-D-ribosyl)anthranilate  (cytosol)
   Genes: LLMG_RS05245_missing

10. Phosphoribosylanthranilate isomerase (irreversible), EC 5.3.1.24
   N-(5-Phospho-D-ribosyl)anthranilate <=> 1-(2-Carboxyphenylamino)-1-deoxy-D-ribulose 5-phosphate  (cytosol)
   Genes: LLMG_RS05270_missing

11. Indole-3-glycerol-phosphate synthase, EC 4.1.1.48
   1-(2-Carboxyphenylamino)-1-deoxy-D-ribulose 5-phosphate + H+ => C'-(3-Indolyl)-glycerol 3-phosphate + CO2 + H2O  (cytosol)
   Genes: LLMG_RS05265_missing

12. Tryptophan synthase (indoleglycerol phosphate), EC 4.2.1.20
   C'-(3-Indolyl)-glycerol 3-phosphate + L-Serine => Glyceraldehyde 3-phosphate + H2O + L-Tryptophan  (cytosol)
   Genes: LLMG_RS05280_missing and LLMG_RS05285_missing

13. Phenylalanine transaminase, EC 2.6.1.1, 2.6.1.42, 2.6.1.5, 2.6.1.57, 2.6.1.58, 2.6.1.9
   2-Oxoglutarate + L-Phenylalanine <=> L-Glutamate + Phenylpyruvate  (cytosol)
   Genes: ((LLMG_RS06585_missing or (LRI_RS05765 or LLMG_RS10105_missing)) or (LRI_RS00250 or lp_2684_missing or lp_1739_missing)) or LRI_RS08015

14. Tyrosine transaminase, EC 2.6.1.1, 2.6.1.5, 2.6.1.57, 2.6.1.9
   2-Oxoglutarate + L-Tyrosine <=> 3-(4-Hydroxyphenyl)pyruvate + L-Glutamate  (cytosol)
   Genes: ((LLMG_RS06585_missing or (LRI_RS05765 or LLMG_RS10105_missing)) or (LRI_RS00250 or lp_2684_missing or lp_1739_missing)) or LRI_RS08015

15. Chorismate mutase, EC 5.4.99.5
   Chorismate => Prephenate  (cytosol)
   Genes: LLMG_RS12465_missing

16. Prephenate dehydrogenase, EC 1.3.1.12
   NAD+ + Prephenate => 3-(4-Hydroxyphenyl)pyruvate + CO2 + NADH  (cytosol)
   Genes: LLMG_RS09645_missing